Beta oxidation of unsaturated fatty acids (n-7) (peroxisomal) in Homo sapiens
Subsystem of ecModel_batch (SysBioChalmers/EnzymeConstrained_humanModels), a genome-scale metabolic model of Homo sapiens. It holds 30 reactions and 9 genes.

- (13Z)-eicosenoyl-CoA + O2 => pmet_HMR_3356 in the peroxisome. (arm), encoded by ACOX3 or ACOX1.
- 12.8601 prot_O15254 [extracellular] + pmet_HMR_3356 [peroxisome] => H2O2 [peroxisome] + trans,cis-2,13-eicosadienoyl-CoA [peroxisome]. (No1), encoded by ACOX3.
- H2O + trans,cis-2,13-eicosadienoyl-CoA => pmet_HMR_3357 in the peroxisome. (arm), encoded by HADHA or EHHADH or ECI1 or ECI2.
- 2.3837e-06 prot_P40939 [extracellular] + pmet_HMR_3357 [peroxisome] => 3(S)-hydroxy-13-cis-eicosenoyl-CoA [peroxisome]. (No1), encoded by HADHA.
- 3(S)-hydroxy-13-cis-eicosenoyl-CoA + NAD+ => pmet_HMR_3358 in the peroxisome. (arm), encoded by ACAA1 or EHHADH or HSD17B4.
- 1.8769e-05 prot_P09110 [extracellular] + pmet_HMR_3358 [peroxisome] => 3-oxo-13-cis-eicosenoyl-CoA [peroxisome] + H+ [peroxisome] + NADH [peroxisome]. (No1), encoded by ACAA1.
- 3-oxo-13-cis-eicosenoyl-CoA + CoA => pmet_HMR_3359 in the peroxisome. (arm), encoded by ACAA1 or MYO5B.
- 1.8769e-05 prot_P09110 [extracellular] + pmet_HMR_3359 [peroxisome] => acetyl-CoA [peroxisome] + cis-vaccenoyl-CoA [peroxisome]. (No1), encoded by ACAA1.
- cis-vaccenoyl-CoA + O2 => pmet_HMR_3360 in the peroxisome. (arm), encoded by ACOX3 or ACOX1.
- 12.8601 prot_O15254 [extracellular] + pmet_HMR_3360 [peroxisome] => H2O2 [peroxisome] + trans,cis-octadeca-2,11-dienoyl-CoA [peroxisome]. (No1), encoded by ACOX3.
- H2O + trans,cis-octadeca-2,11-dienoyl-CoA => pmet_HMR_3361 in the peroxisome. (arm), encoded by HADHA or EHHADH or ECI1 or ECI2.
- 2.3837e-06 prot_P40939 [extracellular] + pmet_HMR_3361 [peroxisome] => (S)-3-hydroxy-11-cis-octadecenoyl-CoA [peroxisome]. (No1), encoded by HADHA.
- (S)-3-hydroxy-11-cis-octadecenoyl-CoA + NAD+ => pmet_HMR_3362 in the peroxisome. (arm), encoded by ACAA1 or EHHADH or HSD17B4.
- 1.8769e-05 prot_P09110 [extracellular] + pmet_HMR_3362 [peroxisome] => 3-oxo-11-cis-octadecenoyl-CoA [peroxisome] + H+ [peroxisome] + NADH [peroxisome]. (No1), encoded by ACAA1.
- 3-oxo-11-cis-octadecenoyl-CoA + CoA => pmet_HMR_3363 in the peroxisome. (arm), encoded by ACAA1 or MYO5B.
- 1.8769e-05 prot_P09110 [extracellular] + pmet_HMR_3363 [peroxisome] => acetyl-CoA [peroxisome] + palmitoleoyl-CoA [peroxisome]. (No1), encoded by ACAA1.
- 1.8769e-05 prot_Q9ULV0 [extracellular] + pmet_HMR_3363 [peroxisome] => acetyl-CoA [peroxisome] + palmitoleoyl-CoA [peroxisome]. (No2), encoded by MYO5B.
- 1.5288e-07 prot_Q08426 [extracellular] + pmet_HMR_3362 [peroxisome] => 3-oxo-11-cis-octadecenoyl-CoA [peroxisome] + H+ [peroxisome] + NADH [peroxisome]. (No2), encoded by EHHADH.
- 1.4172e-06 prot_P51659 [extracellular] + pmet_HMR_3362 [peroxisome] => 3-oxo-11-cis-octadecenoyl-CoA [peroxisome] + H+ [peroxisome] + NADH [peroxisome]. (No3), encoded by HSD17B4.
- 1.5288e-07 prot_Q08426 [extracellular] + pmet_HMR_3361 [peroxisome] => (S)-3-hydroxy-11-cis-octadecenoyl-CoA [peroxisome]. (No2), encoded by EHHADH.
- 1.0175e-05 prot_P42126 [extracellular] + pmet_HMR_3361 [peroxisome] => (S)-3-hydroxy-11-cis-octadecenoyl-CoA [peroxisome]. (No3), encoded by ECI1.
- 1.0175e-05 prot_O75521 [extracellular] + pmet_HMR_3361 [peroxisome] => (S)-3-hydroxy-11-cis-octadecenoyl-CoA [peroxisome]. (No4), encoded by ECI2.
- 12.8601 prot_Q15067 [extracellular] + pmet_HMR_3360 [peroxisome] => H2O2 [peroxisome] + trans,cis-octadeca-2,11-dienoyl-CoA [peroxisome]. (No2), encoded by ACOX1.
- 1.8769e-05 prot_Q9ULV0 [extracellular] + pmet_HMR_3359 [peroxisome] => acetyl-CoA [peroxisome] + cis-vaccenoyl-CoA [peroxisome]. (No2), encoded by MYO5B.
- 1.5288e-07 prot_Q08426 [extracellular] + pmet_HMR_3358 [peroxisome] => 3-oxo-13-cis-eicosenoyl-CoA [peroxisome] + H+ [peroxisome] + NADH [peroxisome]. (No2), encoded by EHHADH.
- 1.4172e-06 prot_P51659 [extracellular] + pmet_HMR_3358 [peroxisome] => 3-oxo-13-cis-eicosenoyl-CoA [peroxisome] + H+ [peroxisome] + NADH [peroxisome]. (No3), encoded by HSD17B4.
- 1.5288e-07 prot_Q08426 [extracellular] + pmet_HMR_3357 [peroxisome] => 3(S)-hydroxy-13-cis-eicosenoyl-CoA [peroxisome]. (No2), encoded by EHHADH.
- 1.0175e-05 prot_P42126 [extracellular] + pmet_HMR_3357 [peroxisome] => 3(S)-hydroxy-13-cis-eicosenoyl-CoA [peroxisome]. (No3), encoded by ECI1.
- 1.0175e-05 prot_O75521 [extracellular] + pmet_HMR_3357 [peroxisome] => 3(S)-hydroxy-13-cis-eicosenoyl-CoA [peroxisome]. (No4), encoded by ECI2.
- 12.8601 prot_Q15067 [extracellular] + pmet_HMR_3356 [peroxisome] => H2O2 [peroxisome] + trans,cis-2,13-eicosadienoyl-CoA [peroxisome]. (No2), encoded by ACOX1.